type I lipoteichoic acid biosynthesis (S. aureus) in an organism or community that the file does not name
Subsystem of Generated by homology with MetaCyc database (JunGeng/Microbiota-D3), a genome-scale metabolic model of an organism or community that the file does not name. It holds 5 reactions and 5 genes.

- alpha-D-glucopyranose 1-phosphate + H+ + UTP <-> UDP-alpha-D-glucose + diphosphate in the system. UTP-glucose-1-phosphate uridylyltransferase;UTP--glucose-1-phosphate uridylyltransferase;UDP-glucose pyrophosphorylase;UTPmdashglucose-1-phosphate uridylyltransferase;UTP:glucose-1-phosphate uridylyltransferase;UDP-galactose/glucose pyrophosphorylase;UDP-D-glucose pyrophosphorylase (EC 2.7.7.64, 2.7.7.9), encoded by WP_005357233.1. PMID 16829585.
- ATP + 1,2-Diacyl-sn-glycerol -> ADP + 1-acyl-2-hexadecenoyl-sn-glycero-3-phosphate + H+ in the system. diacylglycerol kinase (EC 2.7.1.107), encoded by WP_005356276.1.
- CTP + 1-acyl-2-hexadecenoyl-sn-glycero-3-phosphate + H+ -> CDP-DAG + diphosphate in the system. phosphatidate cytidylyltransferase;CTP:phosphatidate cytidyltransferase;CDP-diacylglycerol synthase (EC 2.7.7.41), encoded by WP_005355519.1.
- CDP-DAG + sn-glycerol 3-phosphate -> CMP + 1-(3-sn-phosphatidyl)-sn-glycerol 3-phosphate + H+ in the system. CDP-diacylglycerol glycerol-3-phosphate 3-phosphatidyltransferase;phosphatidylglycerophosphate synthase;CDP-diacylglycerol--glycerol-3-phosphate 3-phosphatidyltransferase;phosphatidylglycerolphosphate synthase (EC 2.7.8.5), encoded by WP_005355752.1.
- di-trans,octa-cis-undecaprenyl phosphate + UDP-N-acetyl-alpha-D-glucosamine -> N-acetyl-alpha-D-glucosaminyl-phospho-ditrans,octacis-undecaprenol + UDP in the system. undecaprenyl phosphate-N-acetyl-alpha-D-glucosamine transferase, encoded by WP_005356508.1.